Campylobacter jejuni subsp. jejuni 84-25 SEED model (ModelSEED/ProjectNotebooks): genome-scale metabolic model of Campylobacter jejuni subsp. jejuni
File Campylobacter jejuni subsp. jejuni 84-25.xml in the GitHub repository ModelSEED/ProjectNotebooks.

The model has 898 reactions, 865 metabolites and 503 genes. Metabolites by compartment: cytosol 776, extracellular 89.

Subsystems (reactions, genes):
- Reactions with no subsystem: 508, 270
- Exchange and demand reactions: 45, 0
- Fatty Acid Biosynthesis FASII: 33, 14
- Methionine Biosynthesis: 15, 12
- Branched-Chain Amino Acid Biosynthesis: 14, 9
- pyrimidine conversions: 13, 6
- Folate Biosynthesis: 12, 9
- Purine conversions: 12, 9
- TCA Cycle: 12, 16
- De Novo Purine Biosynthesis: 11, 13
- KDO2-Lipid A biosynthesis: 11, 10
- Coenzyme A Biosynthesis: 10, 8
- Histidine Biosynthesis: 9, 9
- Tryptophan synthesis: 9, 7
- Mevalonate Branch of Isoprenoid Biosynthesis: 9, 6
- Heme and Siroheme Biosynthesis: 9, 8
- Riboflavin, FMN and FAD metabolism: 8, 6
- Common Pathway For Synthesis of Aromatic Compounds (DAHP synthase to chorismate): 7, 8
- Lysine Biosynthesis DAP Pathway: 7, 7
- Arginine Biosynthesis: 6, 6
- Sialic Acid Metabolism: 6, 6
- Pterin biosynthesis: 6, 3
- Glutamine, Glutamate, Aspartate and Asparagine Biosynthesis: 6, 8
- Thiamin biosynthesis: 6, 6
- LOS core oligosaccharide biosynthesis: 6, 6
- NAD and NADP cofactor biosynthesis global: 5, 5
- Glycolysis and Gluconeogenesis: 5, 5
- Pentose phosphate pathway: 4, 3
- Threonine and Homoserine Biosynthesis: 4, 4
- Pyridoxin (Vitamin B6) Biosynthesis: 4, 4
- Proline Synthesis: 4, 3
- Biotin biosynthesis: 4, 4
- Pyruvate metabolism I: anaplerotic reactions, PEP: 4, 5
- Formaldehyde assimilation: Ribulose monophosphate pathway: 4, 3
- MLST: 4, 3
- Polyamine Metabolism: 3, 3
- Isoprenoid Biosynthesis: 3, 2
- Serine Biosynthesis: 3, 4
- Phenylalanine and Tyrosine Branches from Chorismate: 3, 2
- Proline, 4-hydroxyproline uptake and utilization: 3, 1
- Ubiquinone Biosynthesis: 3, 4
- Fermentations: Mixed acid: 2, 2
- Alanine biosynthesis: 2, 2
- Carotenoids: 2, 2
- Glycolate, glyoxylate interconversions: 2, 2
- One-carbon metabolism by tetrahydropterines: 2, 2
- Methylcitrate cycle: 2, 1
- Protection from Reactive Oxygen Species: 2, 2
- Glycerol and Glycerol-3-phosphate Uptake and Utilization: 2, 1
- CMP-N-acetylneuraminate Biosynthesis: 1, 1
- Teichoic and lipoteichoic acids biosynthesis: 1, 1
- Pyruvate Alanine Serine Interconversions: 1, 1
- Isoleucine degradation: 1, 1
- Methicillin resistance in Staphylococci: 1, 1
- D-ribose utilization: 1, 1
- Inorganic Sulfur Assimilation: 1, 1
- Arginine and Ornithine Degradation: 1, 1
- Colanic acid biosynthesis: 1, 1
- Threonine anaerobic catabolism gene cluster: 1, 1
- N-linked Glycosylation in Bacteria: 1, 2
- Protein Acetylation and Deacetylation in Bacteria: 1, 1
- dTDP-rhamnose synthesis: 1, 1
- Sucrose Metabolism: 1, 1
- Leucine Degradation and HMG-CoA Metabolism: 1, 1
- Phenylalanine synthesis: 1, 1
- Methylglyoxal Metabolism: 1, 1
- D-Galacturonate Utilization: 1, 1
- Fermentations: Lactate: 1, 1
- Glycerolipid and Glycerophospholipid Metabolism in Bacteria: 1, 1
- Mannose Metabolism: 1, 1
- Calvin-Benson cycle: 1, 1
- Serine-glyoxylate cycle: 1, 1
- Propanediol utilization: 1, 1
- Menaquinone and Phylloquinone Biosynthesis: 1, 1
- Pyruvate:ferredoxin oxidoreductase: 1, 1
- Lipid A-Ara4N pathway ( Polymyxin resistance ): 1, 1
- tRNA processing: 1, 3
- Glu-tRNA(Gln) transamidation: 1, 1
- Terminal cytochrome C oxidases: 1, 4
- Chorismate Synthesis: 1, 1
- tRNA modification Archaea Henri: 1, 1

Biomass reaction Biomass: 40 H2O + 40 ATP + 3.87327e-06 NAD + 3.46033e-06 NADP + 3.35616e-06 CoA + 1.45688e-05 PPi + 3.27472e-06 FAD + 1.04232e-05 Pyridoxal phosphate + 6.42632e-06 S-Adenosyl-L-methionine + 7.4107e-06 AMP + 4.662e-05 Mn2+ + 5.81429e-06 GDP + 3.94477e-05 Zn2+ + 4.93097e-06 GTP + 7.96305e-06 CMP + 2.67094e-05 Sulfate + 5.34188e-06 CTP + 6.06171e-06 TPP + 4.07e-05 Cu2+ + 6.41026e-05 Ca2+ + 5.78804e-06 Tetrahydrofolate + 6.39427e-06 CDP + 7.32601e-05 Cl- + 7.08316e-06 GMP + 4.34594e-05 Co2+ + 5.44395e-06 10-Formyltetrahydrofolate + 6.57462e-05 K+ + 6.81942e-06 Riboflavin + 0.000106838 Mg + 1.7325e-05 Spermidine + 5.61073e-06 5-Methyltetrahydrofolate + 6.76407e-05 Bactoprenyl diphosphate + 4.57875e-05 Fe2+ + 4.57875e-05 fe3 + 0.025 DNA + 0.05 mRNA + 0.5 Protein + 7.18236e-06 ACP + 3.65257e-06 2-Demethylmenaquinone 8 + 1.49844e-05 core oligosaccharide lipid A + 3.58115e-06 Menaquinone 8 + 1.67336e-05 phosphatidylethanolamine dioctadecanoyl + 1.60875e-05 Phosphatidylglycerol dioctadecanoyl + 3.53182e-06 Ubiquinone-8 + 3.15338e-05 Peptidoglycan polymer (n subunits) + 1.73853e-05 Diisoheptadecanoylphosphatidylethanolamine + 1.73853e-05 Dianteisoheptadecanoylphosphatidylethanolamine + 1.66889e-05 Diisoheptadecanoylphosphatidylglycerol + 1.66889e-05 Dianteisoheptadecanoylphosphatidylglycerol => 40 ADP + 40 Phosphate + 40 H+ + Biomass + 7.18236e-06 apo-ACP + 3.15338e-05 Peptidoglycan polymer (n-1 subunits)